Pathway: Folate transport and metabolism - Streptococcus pneumoniae A026 (serotype 19F)
KEGG pathway spnn04981
Organism: Streptococcus pneumoniae A026 (serotype 19F) (Prokaryotes > Bacteria > Bacilli > Streptococcus)
Derived from the reference map by orthology, which does not show that the pathway is active here.
Class: Organismal Systems > Digestive system

[Genes]
* T308_07160: dihydrofolate reductase [K00287; EC 1.5.1.3]
* T308_03160: thymidylate synthase [K00560; EC 2.1.1.45]
* glyA (T308_05015): serine hydroxymethyltransferase [K00600; EC 2.1.2.1]
* T308_10015: 5-formyltetrahydrofolate cyclo-ligase [K01934; EC 6.3.3.2]
